# Tryptophan metabolism - Streptococcus mutans UA159 (serotype c)
KEGG pathway smu00380
Organism: Streptococcus mutans UA159 (serotype c) (Prokaryotes > Bacteria > Bacilli > Streptococcus)
The steps and any description are KEGG's general ones. This genome's genes are matched to them by orthology.
Class: Metabolism > Amino acid metabolism

Reactions:
L-Formylkynurenine => L-Kynurenine. L-Formylkynurenine + H2O <=> Formate + L-Kynurenine (R01959, EC 3.5.1.9). Catalysed by arylformamidase: SMU_1172c.
(Indol-3-yl)acetamide => Indole-3-acetate. (Indol-3-yl)acetamide + H2O <=> Indole-3-acetate + Ammonia (R03096, EC 3.5.1.4). Catalysed by amidase: nylA (SMU_1218).
Formylanthranilate => Anthranilate. Formylanthranilate + H2O <=> Formate + Anthranilate (R00988, EC 3.5.1.9). Catalysed by arylformamidase: SMU_1172c.
2-Oxoadipate => Glutaryl-CoA. 2-Oxoadipate + CoA + NAD+ <=> Glutaryl-CoA + CO2 + NADH + H+ (R01933, EC 1.2.1.-). Catalysed by dihydrolipoyl dehydrogenase: adhD (SMU_130), pdhD (SMU_1424).
5-Hydroxy-N-formylkynurenine => 5-Hydroxykynurenine. 5-Hydroxy-N-formylkynurenine + H2O <=> 5-Hydroxykynurenine + Formate (R04911, EC 3.5.1.9). Catalysed by arylformamidase: SMU_1172c.
